# Nucleotide excision repair - Campylobacter jejuni subsp. doylei 269.97
KEGG pathway cjd03420
Organism: Campylobacter jejuni subsp. doylei 269.97 (Prokaryotes > Bacteria > Campylobacterota > Campylobacter)
Genes are placed on KEGG's reference pathway by orthology. The organism may not use every step.
Class: Genetic Information Processing > Replication and repair

Nucleotide excision repair (NER) is a mechanism to recognize and repair bulky DNA damage caused by compounds, environmental carcinogens, and exposure to UV-light. In humans hereditary defects in the NER pathway are linked to at least three diseases: xeroderma pigmentosum (XP), Cockayne syndrome (CS), and trichothiodystrophy (TTD). The repair of damaged DNA involves at least 30 polypeptides within two different sub-pathways of NER known as transcription-coupled repair (TCR-NER) and global genome repair (GGR-NER). TCR refers to the expedited repair of lesions located in the actively transcribed strand of genes by RNA polymerase II (RNAP II). In GGR-NER the first step of damage recognition involves XPC-hHR23B complex together with XPE complex (in prokaryotes, uvrAB complex). The following steps of GGR-NER and TCR-NER are similar.

## Genes
  mfd (JJD26997_0638): transcription-repair coupling factor [K03723; EC 5.6.2.4]
  uvrA (JJD26997_1617): excinuclease ABC, A subunit [K03701]
  uvrB (JJD26997_1327): excinuclease ABC, B subunit [K03702]
  uvrC (JJD26997_0480): excinuclease ABC, C subunit [K03703]
  JJD26997_0621: ATP-dependent DNA helicase, UvrD/REP family [K03657; EC 5.6.2.4]
  JJD26997_1235: putative ATP-dependent DNA helicase [K03657; EC 5.6.2.4]
  ligA (JJD26997_1083): DNA ligase, NAD-dependent [K01972; EC 6.5.1.2]

## Related pathways
  RNA polymerase
